Mycoplasmatales_NWS_MAG_00008__testmultiplegenomes_RAST_fbamodel_SEED_model (TheMEMOLab/SalmonMicrobialGenomeAtlas_SMGA): Exchange and demand reactions
Organism: an organism or community that the file does not name
112 reactions.

Boundary reactions, extracellular_0, both ways: Pb; L-alanylglycine; ala-L-Thr-L; ala-L-glu-L; Salicin; Cd2+; GLUM; D-Fructose; Glycerol-3-phosphate; Cu2+; D-Mannitol; Cys-Gly; Maltose; Gly-Met; Phosphate; ala-L-asp-L; Sucrose; Dulcose; Gly-Phe; L-Glutamate; GABA; Spermidine; N-Acetyl-D-glucosamine; Gly-Cys; Ursin; Putrescine; Gly-Gln; Amylotriose; Sorbitol; Mg; D-Mannose; H+; Gly-Tyr; fe3; Hg2+; Ala-Leu; gly-asp-L; D-Glucose; Na+; TRHL; gly-pro-L; Sulfate; Maltohexaose; Gly-Leu; O2; gly-glu-L; Ala-Gln; Uracil; met-L-ala-L; gly-asn-L; Methanol; Ala-His; CELB; Enterobactin; Fe-enterochlin; CO2; Methane; H2; H2O; L-Glutamine; L-Aspartate; L-Cysteine; S-Adenosyl-L-methionine; L-Valine; L-Proline; BIOT; L-Arginine; Thiamin; Riboflavin; L-Phenylalanine; Cbl; L-Leucine; L-Asparagine; Folate; Pyridoxal; Heme; PAN; L-Serine; L-Threonine; L-Alanine; L-Tryptophan; Glycine; L-Tyrosine; L-Methionine; Niacin; L-Isoleucine; L-Histidine; L-Lysine; Acetate; NADP; AMP; TTP; Myristic acid; GMP; 4-Hydroxybenzoate; Co2+; 5-Aminolevulinate; Uridine; 1,2-Diacyl-sn-glycerol dioctadecanoyl; ddca; Zn2+; Ca2+; NH3; K+; Chorismate; Cl-; BET; D-Arabinose; Mn2+; CoA; meso-2,6-Diaminopimelate.

Boundary reactions, cytosol_0, both ways: Biomass.